Sphingolipid metabolism in Brachyspira hyodysenteriae (strain ATCC 49526 / WA1)
Subsystem of Path2Models BMID000000140312, a genome-scale metabolic model of Brachyspira hyodysenteriae (strain ATCC 49526 / WA1). It holds 3 reactions and 2 genes.
The model assigns no subsystems; reactions are grouped by the KEGG pathway of their KEGG reaction, so a group may be only a fragment of its pathway. Arrows are two-way because the pipeline did not curate directions.

1. Digalactosylceramide galactohydrolase, EC 3.2.1.22
   H2O + lactosyl-N-acylsphingosine <=> D-galactosyl-N-acylsphingosine + D-galactopyranose  (intracellular)
   Genes: BHWA1_01142
   KEGG R04019, R06094

2. R06099, EC 3.2.1.23
   H2O + lactosyl-N-acylsphingosine <=> beta-D-glucosyl-(1<->1)-ceramide + D-galactopyranose  (intracellular)
   Genes: BHWA1_02412
   KEGG R03355, R06099

3. UDP-galactose:beta-D-glucosyl-(1<->1)-ceramide beta-1,4-galactosyltransferase, EC 2.4.1.274, 2.4.1.275
   H(+) + UDP + lactosyl-N-acylsphingosine <=> beta-D-glucosyl-(1<->1)-ceramide + UDP-alpha-D-galactose  (intracellular)
   Genes: BHWA1_02412
   KEGG R03354, R06276

Genes: BHWA1_01142, BHWA1_02412